One subsystem of EhellemSwiss (maureencarey/paradigm), a genome-scale metabolic model of an organism or community that the file does not name: 6 reactions and 8 genes.
The model file names no subsystems; reactions are grouped by the subsystem or pathway that their identifiers have in BiGG, VMH, KEGG or MetaCyc, so a group may be only a fragment of its pathway.

- H+ + NADPH + Oxidized thioredoxin → NADP+ + Reduced thioredoxin in the cytosol. Thioredoxin reductase (NADPH) (EC 1.6.4.5, 1.8.1.9), encoded by KMI_020850-t26_1-p1. KEGG R02016; MetaNetX MNXR104766.
- Glycerol 3-phosphate + Menaquinone 8 → Dihydroxyacetone phosphate + Menaquinol 8 in the cytosol. Glycerol-3-phosphate dehydrogenase (menaquinone-8), encoded by KMI_100790-t26_1-p1. Rhea 29225, 29223; MetaNetX MNXR99881.
- Glycerol 3-phosphate + Ubiquinone-8 → Dihydroxyacetone phosphate + Ubiquinol-8 in the cytosol. Glycerol-3-phosphate dehydrogenase (ubiquinone-8), encoded by KMI_100790-t26_1-p1. Rhea 28752, 28751; MetaNetX MNXR99880.
- ATP [cytosol] + Calcium [extracellular space] + H2O [cytosol] → ADP [cytosol] + Calcium [cytosol] + H+ [cytosol] + Phosphate [cytosol]. Calcium transport via ABC system (EC 3.6.3.8), encoded by KMI_020240-t26_1-p1 or KMI_091270-t26_1-p1. Rhea 18106, 18108; MetaNetX MNXR96434.
- 2-Demethylmenaquinone 8 + Glycerol 3-phosphate → 2-Demethylmenaquinol 8 + Dihydroxyacetone phosphate in the cytosol. Glycerol-3-phosphate dehydrogenase (demethylmenaquinone-8) (EC 1.1.99.5), encoded by KMI_100790-t26_1-p1. MetaNetX MNXR99882.
- ADP [cytosol] + 4 H+ [extracellular space] + Phosphate [cytosol] → ATP [cytosol] + H2O [cytosol] + 3 H+ [cytosol]. ATP synthase (four protons for one ATP) (EC 3.6.3.14), encoded by (KMI_091840-t26_1-p1 and KMI_100020-t26_1-p1 and KMI_100960-t26_1-p1 and KMI_111120-t26_1-p1) or (KMI_091840-t26_1-p1 and KMI_100020-t26_1-p1 and KMI_100960-t26_1-p1) or (KMI_100020-t26_1-p1 and KMI_100960-t26_1-p1 and KMI_111120-t26_1-p1) or (KMI_100020-t26_1-p1 and KMI_100960-t26_1-p1) or (KMI_100960-t26_1-p1 and KMI_100960-t26_1-p1) or KMI_100960-t26_1-p1. MetaNetX MNXR96136.

Subsystem: Oxidative Phosphorylation